342617.7 (emmamglass/PATHGENN): Terpenoid backbone biosynthesis
Organism: Streptococcus agalactiae CJB111
12 reactions and 10 genes.
The model file names no subsystems; reactions are grouped by the subsystem or pathway that their identifiers have in BiGG, VMH, KEGG or MetaCyc, so a group may be only a fragment of its pathway.
Gene identifiers with a prefix, such as piv:NCTC13079_00754, appear to be sequence matches in KEGG and can belong to other species.

1. (E)-4-hydroxy-3-methylbut-2-en-1-yl diphosphate reductase, EC 1.17.1.2
   1-Hydroxy-2-methyl-2-butenyl 4-diphosphate + NADH + H+ → DMAPP + H2O + NAD  (cytosol)
   Genes: piv:NCTC13079_00754

2. Isopentenylpyrophosphate Isomerase, EC 5.3.3.2
   Isopentenyldiphosphate ⇌ DMAPP  (cytosol)
   Genes: san:gbs1393 or lge:C269_01430

3. (2E,6E)-farnesyl diphosphate synthetase, EC 2.5.1.1
   Isopentenyldiphosphate + DMAPP → PPi + H+ + Geranyldiphosphate  (cytosol)
   Genes: sag:SAG0498

4. (2E,6E)-farnesyl diphosphate synthase, EC 2.5.1.10
   Geranyldiphosphate + Isopentenyldiphosphate → PPi + H+ + Farnesyldiphosphate  (cytosol)
   Genes: sag:SAG0498

5. Heppp Synthase, EC 2.5.1.30
   Farnesyldiphosphate + 4 Isopentenyldiphosphate → all-trans-Heptaprenyl diphosphate + 4 PPi + 4 H+  (cytosol)
   Genes: sgc:A964_1643

6. Trans,Trans-Farnesyl-Diphosphate:Isopentenyl-Diphosphate Farnesyltranstransferase, EC 2.5.1.29
   Isopentenyldiphosphate + Farnesyldiphosphate → Geranylgeranyl diphosphate + PPi + H+  (cytosol)
   Genes: sag:SAG0498

7. (E)-4-hydroxy-3-methylbut-2-en-1-yl diphosphate reductase, EC 1.17.1.2
   NADPH + H+ + 1-Hydroxy-2-methyl-2-butenyl 4-diphosphate → Isopentenyldiphosphate + H2O + NADP  (cytosol)
   Genes: piv:NCTC13079_00754

8. Di-Trans,Poly-Cis-Decaprenyl-Diphosphate:Isopentenyl-Diphosphate, EC 2.5.1.31
   trans,trans,cis-Geranylgeranyl diphosphate + 7 Isopentenyldiphosphate → 7 PPi + 7 H+ + Bactoprenyl diphosphate  (cytosol)
   Genes: sak:SAK_1874

9. Hydroxymethylglutaryl-Coa Reductase, EC 1.1.1.88
   Mevalonic acid + 2 NAD + CoA ⇌ 2 NADH + 2 H+ + HMG-CoA  (cytosol)
   Genes: san:gbs1387

10. Cdp-Me Kinase, EC 2.7.1.148
   4--cytidine5-diphospho-2-C-methyl-D-erythritol + ATP ⇌ 2-phospho-4--cytidine5-diphospho-2-C-methyl-D-erythritol + ADP + H+  (cytosol)
   Genes: sag:SAG0153

11. Atp:(R)-5-Phosphomevalonate Phosphotransferase, EC 2.7.4.2
   5-phosphomevalonate + ATP + H+ ⇌ ADP + 5-diphosphomevalonate  (cytosol)
   Genes: san:gbs1394

12. Atp:(R)-5-Diphosphomevalonate Carboxy-Lyase (Adding Atp; Isopentenyl-Diphosphate-Forming), EC 4.1.1.33
   5-diphosphomevalonate + ATP → Isopentenyldiphosphate + ADP + Phosphate + CO2  (cytosol)
   Genes: san:gbs1395